blankName (saracardoso/Metabolic_Models): Ether lipid metabolism
Organism: Homo sapiens
8 reactions and 40 genes.

reaction | equation | compartment | EC | gene rule | PMID
MAR07598 | 2-acyl-1-alkyl-sn-glycero-3-phosphate + H2O → 1-alkyl-2-acylglycerol + Pi | cytosol | 3.1.3.4 | PLPP1 or LPIN2 or PLPPR2 or PLPPR4 or PLPPR3 or LPIN3 or LPIN1 or PLPP2 or PLPP5 or PLPP3 or PLPP4 | - Closed in the default model.
MAR07600 | 1-alkyl-2-acylglycerol + CDP-choline → 1-radyl-2-acyl-sn-glycero-3-phosphocholine + CMP + H+ | cytosol | 2.7.8.2 | CHPT1 or CEPT1 | - Closed in the default model.
MAR07615 | 1-radyl-2-acyl-sn-glycero-3-phosphocholine + H2O → 1-organyl-2-lyso-sn-glycero-3-phosphocholine + H+ + fatty acid pool | cytosol | 3.1.1.4 | PLA2G10 or PLA2G3 or PLA2G4C or PLA2G4A or PLA2G2D or PLA2G12A or PLA2G5 or PLA2G12B or PLA2G2F or PLA2G4D or PLB1 or PLA2G4F or JMJD7-PLA2G4B or PLA2G1B or PLAAT3 or PLA2G6 or PLA2G2C or PLA2G4E or PLA2G2A or PLA2G2E or PLA2G4B | -
MAR07614 | 1-organyl-2-lyso-sn-glycero-3-phosphocholine + acyl-CoA pool → 1-radyl-2-acyl-sn-glycero-3-phosphocholine + CoA | cytosol | 2.3.1.23 | LPCAT2 or LPCAT3 or LPCAT1 or LPCAT4 | -
MAR07610 | 1-alkyl-2-acetyl-sn-glycerol + CDP-choline ⇌ 2-acetyl-1-alkyl-sn-glycero-3-phosphocholine + CMP + H+ | cytosol | 2.7.8.2 | CHPT1 or CEPT1 | -
MAR10061: fatty acyl-CoA reduction | 2 H+ + 2 NADPH + acyl-CoA pool → CoA + 2 NADP+ + Hydroxy Alkyl Chain | peroxisome | - | FAR2 or FAR1 | -
MAR07602 | 1-(1-alkenyl)-sn-glycero-3-phosphoethanolamine + acyl-CoA pool → CoA + O-1-alk-1-enyl-2-acyl-sn-glycero-3-phosphoethanolamine | cytosol | 2.3.1.23 | LPCAT2 or LPCAT3 or LPCAT1 or LPCAT4 | -
MAR07603 | H2O + O-1-alk-1-enyl-2-acyl-sn-glycero-3-phosphoethanolamine → 1-(1-alkenyl)-sn-glycero-3-phosphoethanolamine + H+ + fatty acid pool | cytosol | 3.1.1.4 | PLA2G10 or PLA2G3 or PLA2G4C or PLA2G4A or PLA2G2D or PLA2G12A or PLA2G5 or PLA2G12B or PLA2G2F or PLA2G4D or PLB1 or PLA2G4F or JMJD7-PLA2G4B or PLA2G1B or PLAAT3 or PLA2G6 or PLA2G2C or PLA2G4E or PLA2G2A or PLA2G2E or PLA2G4B | -

Genes: PLPP1, LPIN2, PLPPR2, PLPPR4, PLPPR3, LPIN3, LPIN1, PLPP2, PLPP5, PLPP3, PLPP4, CHPT1, CEPT1, LPCAT2, LPCAT3, LPCAT1, LPCAT4, PLA2G10, PLA2G3, PLA2G4C, PLA2G4A, PLA2G2D, PLA2G12A, PLA2G5, PLA2G12B, PLA2G2F, PLA2G4D, PLB1, PLA2G4F, JMJD7-PLA2G4B, PLA2G1B, PLAAT3, PLA2G6, PLA2G2C, PLA2G4E, PLA2G2A, PLA2G2E, PLA2G4B, FAR2, FAR1